One subsystem of Shewanella_baltica_A7_bc53_testmultiplegenomes (TheMEMOLab/SalmonMicrobialGenomeAtlas_SMGA), a genome-scale metabolic model of Shewanella baltica: 11 reactions and 15 genes.

1. Alanine glyoxylate aminotransferase (irreversible), EC 2.6.1.44
   L-alanine + glyoxylate → Glycine + Pyruvate  (cytosol)
   Genes: Shewanella_baltica_A7_bc53__testmultiplegenomes.RAST.CDS.4475

2. Alanine dehydrogenase (EC 1.4.1.1)
   L-alanine + H2O + NAD+ ⇌ H+ + NADH + Ammonium + Pyruvate  (cytosol)
   Genes: Shewanella_baltica_A7_bc53__testmultiplegenomes.RAST.CDS.2453

3. ala-L[c]:3-oxopropanoate aminotransferase
   2-methyl-3-oxopropanoate + L-alanine ⇌ (S)-3-aminoisobutyric acid + Pyruvate  (cytosol)
   Genes: Shewanella_baltica_A7_bc53__testmultiplegenomes.RAST.CDS.3623

4. Alanine Racemase, EC 5.1.1.1
   L-alanine ⇌ D-alanine  (cytosol)
   Genes: Shewanella_baltica_A7_bc53__testmultiplegenomes.RAST.CDS.4052

5. D-alanine--D-alanine ligase (EC 6.3.2.4)
   2 D-alanine + ATP → ADP + D-Alanyl-D-alanine + H+ + phosphate  (cytosol)
   Genes: Shewanella_baltica_A7_bc53__testmultiplegenomes.RAST.CDS.2688

6. Argininosuccinate Lyase, EC 4.3.2.1
   N(omega)-(L-Arginino)succinate ⇌ L-arginine + Fumarate  (cytosol)
   Genes: Shewanella_baltica_A7_bc53__testmultiplegenomes.RAST.CDS.4566

7. Argininosuccinate Synthase, EC 6.3.4.5
   L-aspartate + ATP + L-citrulline → AMP + N(omega)-(L-Arginino)succinate + H+ + Diphosphate  (cytosol)
   Genes: Shewanella_baltica_A7_bc53__testmultiplegenomes.RAST.CDS.4567

8. Asparagine Synthase (Glutamine-Hydrolysing), EC 6.3.5.4
   L-aspartate + ATP + L-glutamine + H2O → AMP + L-asparagine + L-glutamate + H+ + Diphosphate  (cytosol)
   Genes: Shewanella_baltica_A7_bc53__testmultiplegenomes.RAST.CDS.2981

9. L-Asparagine Amidohydrolase / Cyanoamino Acid Metabolism / Nitrogen Metabolism Ec:3.5.1.1 Ec:3.5.1.38
   L-asparagine + H2O → L-aspartate + Ammonium  (cytosol)
   Genes: Shewanella_baltica_A7_bc53__testmultiplegenomes.RAST.CDS.2327 or Shewanella_baltica_A7_bc53__testmultiplegenomes.RAST.CDS.4161

10. L-aspartase, EC 4.3.1.1
   L-aspartate → Fumarate + Ammonium  (cytosol)
   Genes: Shewanella_baltica_A7_bc53__testmultiplegenomes.RAST.CDS.4162

11. Aspartate Transaminase, EC 2.6.1.1
   2-Oxoglutarate + L-aspartate ⇌ L-glutamate + Oxaloacetate  (cytosol)
   Genes: Shewanella_baltica_A7_bc53__testmultiplegenomes.RAST.CDS.2595 or (Shewanella_baltica_A7_bc53__testmultiplegenomes.RAST.CDS.2242 or Shewanella_baltica_A7_bc53__testmultiplegenomes.RAST.CDS.3806 or Shewanella_baltica_A7_bc53__testmultiplegenomes.RAST.CDS.2595 or Shewanella_baltica_A7_bc53__testmultiplegenomes.RAST.CDS.2341)

Subsystem: Alanine and aspartate metabolism